CDP-diacylglycerol biosynthesis I in an organism or community that the file does not name
Subsystem of output_orthofinder_from_ec042 (PaulineGHG/aucomana), a genome-scale metabolic model of an organism or community that the file does not name. It holds 4 reactions and 4 genes.

- glycerone phosphate + NAD(P)H + H+ → sn-glycerol 3-phosphate + NAD(P)+ in the cytosol. glycerol-3-phosphate dehydrogenase, encoded by SF3647.
- an acyl-CoA + sn-glycerol 3-phosphate → a 1-acyl-sn-glycerol 3-phosphate + CoA in the cytosol. glycerol-3-phosphate acyltransferase, encoded by SF4164.
- an acyl-CoA + a 1-acyl-sn-glycerol 3-phosphate → a 1,2-diacyl-sn-glycerol 3-phosphate + CoA in the cytosol. 1-acyl-glycerol-3-phosphate acyltransferase, encoded by SF3062.
- H+ + CTP + a 1,2-diacyl-sn-glycerol 3-phosphate → a CDP-diacylglycerol + diphosphate in the cytosol. phosphatidate cytidylyltransferase, encoded by SF0165.

Genes: SF0165, SF3647, SF4164, SF3062